Path2Models BMID000000140207: genome-scale metabolic model of Rickettsia prowazekii (strain Madrid E)
Generated automatically from KEGG and MetaCyc with the SuBliMinaL Toolbox for the Path2Models project (PMID 24180668). The file also holds 515 placeholder transport steps without genes, one for each metabolite, which are not listed.

The model has 374 reactions, 973 metabolites and 179 genes. Metabolites by compartment: intracellular 471, extracellular 469, biomass 33.
The model assigns no subsystems; reactions are grouped by the KEGG pathway of their KEGG reaction, so a group may be only a fragment of its pathway. Arrows are two-way because the pipeline did not curate directions.

Subsystems (reactions, genes):
- Fatty acid biosynthesis: 42, 7
- Purine metabolism: 26, 22
- Pyrimidine metabolism: 26, 25
- Citrate cycle (TCA cycle): 22, 18
- Aminoacyl-tRNA biosynthesis: 22, 25
- Carbon fixation pathways in prokaryotes: 21, 26
- Fatty acid degradation: 19, 3
- Ubiquinone and other terpenoid-quinone biosynthesis: 19, 9
- Pyruvate metabolism: 18, 19
- Valine, leucine and isoleucine degradation: 17, 12
- Fatty acid elongation: 13, 2
- Peptidoglycan biosynthesis: 13, 9
- Butanoate metabolism: 11, 15
- Lysine biosynthesis: 11, 10
- Porphyrin and chlorophyll metabolism: 11, 11
- Folate biosynthesis: 11, 5
- Glyoxylate and dicarboxylate metabolism: 10, 9
- Glycine, serine and threonine metabolism: 10, 8
- Lipopolysaccharide biosynthesis: 10, 9
- Biotin metabolism: 10, 5
- Biosynthesis of unsaturated fatty acids: 9, 6
- Glycerophospholipid metabolism: 9, 7
- Carbon fixation in photosynthetic organisms: 8, 5
- One carbon pool by folate: 8, 4
- Alanine, aspartate and glutamate metabolism: 8, 3
- Valine, leucine and isoleucine biosynthesis: 8, 2
- Amino sugar and nucleotide sugar metabolism: 8, 6
- Reactions with no subsystem: 7, 13
- Propanoate metabolism: 7, 8
- Methane metabolism: 7, 9
- Phenylalanine, tyrosine and tryptophan biosynthesis: 7, 1
- Glycolysis / Gluconeogenesis: 6, 8
- Arginine and proline metabolism: 6, 3
- Cysteine and methionine metabolism: 6, 3
- Cyanoamino acid metabolism: 6, 2
- Phenylalanine metabolism: 6, 2
- Lysine degradation: 5, 4
- D-Glutamine and D-glutamate metabolism: 5, 5
- Nitrogen metabolism: 5, 3
- Tryptophan metabolism: 4, 3
- Terpenoid backbone biosynthesis: 4, 4
- Glutathione metabolism: 4, 3
- Starch and sucrose metabolism: 4, 2
- Lipoic acid metabolism: 4, 2
- Benzoate degradation: 3, 2
- Taurine and hypotaurine metabolism: 3, 4
- Pantothenate and CoA biosynthesis: 3, 3
- Glucosinolate biosynthesis: 3, 1
- Tyrosine metabolism: 3, 1
- Selenocompound metabolism: 3, 3
- Inositol phosphate metabolism: 3, 1
- Geraniol degradation: 2, 1
- Tropane, piperidine and pyridine alkaloid biosynthesis: 2, 1
- Isoquinoline alkaloid biosynthesis: 2, 1
- D-Alanine metabolism: 2, 2
- Streptomycin biosynthesis: 2, 2
- Nicotinate and nicotinamide metabolism: 2, 4
- Limonene and pinene degradation: 2, 1
- Caprolactam degradation: 2, 1
- Sulfur metabolism: 2, 1
- Aminobenzoate degradation: 1, 1
- Synthesis and degradation of ketone bodies: 1, 1
- Novobiocin biosynthesis: 1, 1
- Pentose and glucuronate interconversions: 1, 1
- Ascorbate and aldarate metabolism: 1, 1
- Fructose and mannose metabolism: 1, 1
- Polyketide sugar unit biosynthesis: 1, 1
- Glycerolipid metabolism: 1, 1
- beta-Alanine metabolism: 1, 1
- Pentose phosphate pathway: 1, 1
- Zeatin biosynthesis: 1, 1
- Phenylpropanoid biosynthesis: 1, 1
- Toluene degradation: 1, 1

Biomass reaction BIOMASS_REACTION: glycine + L-tyrosine zwitterion + L-aspartate(1-) + L-lysinium(1+) + L-threonine zwitterion + L-isoleucine zwitterion + L-leucine zwitterion + L-valine zwitterion + L-argininium(1+) + L-asparagine zwitterion + glutamate(1-) + L-glutamine zwitterion + L-proline + L-histidine zwitterion + L-alanine zwitterion + L-serine + L-cysteine zwitterion + L-methionine zwitterion + L-phenylalanine + L-tryptophan zwitterion + AMP + GMP(3-) + CMP + UMP(2-) + dAMP + dGMP(2-) + dCMP(2-) + dTMP + glycogen + ATP => ADP + phosphate + biomass